One subsystem of Lactobacillus gasseri SV-16A-US (Tjmoutinho/Lactobacillus), a genome-scale metabolic model of Lactobacillus gasseri: 3 reactions and 1 gene.
The model file names no subsystems; reactions are grouped by the subsystem or pathway that their identifiers have in BiGG, VMH, KEGG or MetaCyc, so a group may be only a fragment of its pathway.

reaction | equation | compartment | EC | gene rule | PMID
4-hydroxy-5-phenyltetrahydro-1,3-oxazin-2-one:NAD+ oxidoreductase | NAD + 4-Hydroxy-5-phenyltetrahydro-1,3-oxazin-2-one <=> NADH + H+ + 5-Phenyl-1,3-oxazinane-2,4-dione | cytosol | 1.1.1.1 | 575604_._3_._peg_._1083 | -
alcophosphamide:NAD+ oxidoreductase | NADH + H+ + Aldophosphamide <=> NAD + Alcophosphamide | cytosol | 1.1.1.1 | 575604_._3_._peg_._1083 | -
2-phenyl-1,3-propanediol monocarbamate:NAD+ oxidoreductase | NAD + 2-Phenyl-1,3-propanediol monocarbamate <=> NADH + H+ + 3-Carbamoyl-2-phenylpropionaldehyde | cytosol | 1.1.1.1 | 575604_._3_._peg_._1083 | -

Subsystem: Drug metabolism - cytochrome P450